filtered-Reactions.tbl (DriesClose/Validation-PaRMMoSaHN): NAD de novo biosynthesis I (from aspartate)
Organism: an organism or community that the file does not name
9 reactions and 5 genes.

1. ATP:nicotinamide-nucleotide adenylyltransferase (rxn00105_c0), EC 2.7.7.18
   ATP + Nicotinamide ribonucleotide <-> PPi + NAD  (cytosol)
   Genes: EGBHEG_25400

2. L-Aspartic acid:oxygen oxidoreductase (deaminating) (rxn00262_c0), EC 1.4.3.16
   H2O + O2 + L-Aspartate -> H2O2 + NH3 + Oxaloacetate  (cytosol)
   Genes: EGBHEG_17090 or EGBHEG_17095

3. L-aspartate:oxygen oxidoreductase (rxn00338_c0), EC 1.4.3.16
   O2 + L-Aspartate -> H+ + H2O2 + Iminoaspartate  (cytosol)
   Genes: EGBHEG_17090 or EGBHEG_17095

4. glycerone phosphate:iminosuccinate alkyltransferase (cyclizing) (rxn02988_c0), EC 2.5.1.72
   Iminoaspartate + Glycerone-phosphate -> 2 H2O + Phosphate + Quinolinate  (cytosol)
   Genes: EGBHEG_17085

5. Nicotinate-nucleotide:pyrophosphate phosphoribosyltransferase (carboxylating) (rxn02402_c0), EC 2.4.2.19
   H+ + PRPP + Quinolinate -> PPi + CO2 + Nicotinate ribonucleotide  (cytosol)
   Genes: EGBHEG_17090 or EGBHEG_17095

6. ATP:nicotinamide-nucleotide adenylyltransferase (rxn02155_c0), EC 2.7.7.18
   ATP + Nicotinate ribonucleotide <-> PPi + Deamido-NAD  (cytosol)
   Genes: EGBHEG_25400

7. deamido-NAD+:ammonia ligase (AMP-forming) (rxn00138_c0), EC 6.3.5.1
   NH3 + ATP + Deamido-NAD -> PPi + 2 H+ + NAD + AMP  (cytosol)
   Genes: EGBHEG_18740

8. Deamido-NAD+:L-glutamine amido-ligase (AMP-forming) (rxn00190_c0), EC 6.3.5.1
   H2O + ATP + L-Glutamine + Deamido-NAD -> PPi + 2 H+ + NAD + L-Glutamate + AMP  (cytosol)
   Genes: EGBHEG_18740

9. L-aspartate : fumarate oxidoreductase (deaminating) (rxn08168_c0), EC 1.4.3.16
   L-Aspartate + Fumarate -> H+ + Iminoaspartate + Succinate  (cytosol)
   Genes: EGBHEG_17090 or EGBHEG_17095